L-ornithine biosynthesis II in Clostridium sp.
Subsystem of Generated by homology with MetaCyc database (JunGeng/Microbiota-D3), a genome-scale metabolic model of Clostridium sp.. It holds 3 reactions and 3 genes.

1. ornithine aminotransferase;ornithine delta-transaminase;ornithine delta-aminotransferase;ornithine-delta-aminotransferase (ORNITHINE-GLU-AMINOTRANSFERASE-RXN), EC 2.6.1.13
   2-oxoglutarate + L-ornithine <-> L-glutamate + L-glutamate-5-semialdehyde  (system)
   Genes: WP_008402988.1

2. glutamate 5-kinase;gamma-glutamyl kinase (GLUTKIN-RXN), EC 2.7.2.11
   ATP + L-glutamate -> ADP + gamma-L-glutamyl 5-phosphate  (system)
   Genes: WP_008400827.1 or WP_008401535.1

3. glutamate-5-semialdehyde dehydrogenase;gamma-glutamyl phosphate reductase (GLUTSEMIALDEHYDROG-RXN), EC 1.2.1.41
   gamma-L-glutamyl 5-phosphate + NADPH + H+ -> L-glutamate-5-semialdehyde + NADP+ + phosphate  (system)
   Genes: WP_008401535.1

Genes: WP_008401535.1, WP_008400827.1, WP_008402988.1